Unassigned in Anaerotruncus colihominis DSM 17241
Subsystem of AGORA2 Anaerotruncus colihominis DSM 17241, a genome-scale metabolic model of Anaerotruncus colihominis DSM 17241, version 2.01. It holds 4 reactions and 6 genes.

reaction | equation | compartment | EC | gene rule | PMID
Oxaloacetate Decarboxylase | H+ + Oxaloacetate → CO2 + Pyruvate | cytosol | 1.1.1.38, 1.1.1.40, 4.1.1.-, 4.1.1.3 | 445972.6.peg.3190 or 445972.6.peg.445 or 445972.6.peg.61 | -
Propanoate:CoA ligase (AMP-forming) irreversible | ATP + H+ + Propionate → Propinol adenylate + Diphosphate | cytosol | - | 445972.6.peg.2180 or 445972.6.peg.475 | -
Propinol Adenylate:Coa Ligase (AMP-Forming) Ec:6.2.1.17 Ec:6.2.1.1 | Propinol adenylate + CoA ⇌ AMP + H+ + Propanoyl-CoA | cytosol | 6.2.1.17 | 445972.6.peg.2180 or 445972.6.peg.475 | -
ATP:(R)-Glycerate 3-Phosphotransferase Ec:2.7.1.31 | ATP + D-glycerate → 3-Phospho-D-glycerate + ADP + H+ | cytosol | 2.7.1.31 | 445972.6.peg.3541 | -

Genes: 445972.6.peg.3190, 445972.6.peg.445, 445972.6.peg.61, 445972.6.peg.2180, 445972.6.peg.475, 445972.6.peg.3541